Glycolysis / Gluconeogenesis in Candidatus Gastranaerophilales sp1 (metagenomic species pangenome msp_0455)
Subsystem of Gut microbiome atlas model msp_0455, a genome-scale metabolic model of Candidatus Gastranaerophilales sp1 (metagenomic species pangenome msp_0455). It holds 19 reactions.
The model file names no subsystems; reactions are grouped by the subsystem or pathway that their identifiers have in BiGG, VMH, KEGG or MetaCyc, so a group may be only a fragment of its pathway.

- ATP + Oxaloacetate + H+ => ADP + CO2 + Phosphoenolpyruvate in the cytosol. ATP:oxaloacetate carboxy-lyase (transphosphorylating) (EC 4.1.1.49), no gene assigned.
- ADP + Phosphoenolpyruvate => ATP + Pyruvate in the cytosol. ATP:pyruvate O2-phosphotransferase (EC 2.7.1.40), no gene assigned.
- Pyruvate + TPP + H+ => CO2 + 2-Hydroxyethyl-ThPP in the cytosol. pyruvate:thiamin diphosphate acetaldehydetransferase (EC 1.2.4.1, 2.2.1.6, 4.1.1.1), no gene assigned.
- NADH + Pyruvate + H+ => NAD + L-Lactate in the cytosol. (S)-Lactate:NAD+ oxidoreductase (EC 1.1.1.27), no gene assigned.
- CoA + Pyruvate + 2 Oxidizedferredoxin => CO2 + Acetyl-CoA + 2 H+ + 2 Reducedferredoxin in the cytosol. pyruvate:ferredoxin 2-oxidoreductase (CoA-acetylating) (EC 1.2.7.1), no gene assigned.
- 2-Phospho-D-glycerate <=> H2O + Phosphoenolpyruvate in the cytosol. 2-Phospho-D-glycerate hydro-lyase (EC 4.2.1.11), no gene assigned.
- NAD + Ethanol <=> NADH + H+ + Acetaldehyde in the cytosol. Ethanol:NAD+ oxidoreductase (EC 1.1.1.1, 1.1.1.71), no gene assigned.
- H2O + NAD + Acetaldehyde => NADH + Acetate + 2 H+ in the cytosol. Acetaldehyde:NAD+ oxidoreductase (EC 1.2.1.3, 1.2.1.5), no gene assigned.
- TPP + Acetaldehyde => 2-Hydroxyethyl-ThPP in the cytosol. rxn00544 (EC 4.1.1.1), no gene assigned.
- Glucose-1-phosphate <=> D-glucose-6-phosphate in the cytosol. alpha-D-Glucose 1-phosphate 1,6-phosphomutase (EC 5.4.2.2, 5.4.2.5), no gene assigned.
- D-glucose-6-phosphate <=> beta-D-Glucose 6-phosphate in the cytosol. alpha-D-Glucose 6-phosphate ketol-isomerase (EC 5.1.3.15, 5.3.1.9), no gene assigned.
- beta-D-Glucose 6-phosphate <=> D-fructose-6-phosphate in the cytosol. beta-D-Glucose 6-phosphate ketol-isomerase (EC 5.3.1.9), no gene assigned.
- Glyceraldehyde3-phosphate <=> Glycerone-phosphate in the cytosol. D-Glyceraldehyde-3-phosphate ketol-isomerase (EC 5.3.1.1), no gene assigned.
- NAD + Phosphate + Glyceraldehyde3-phosphate <=> NADH + 1,3-Bisphospho-D-glycerate in the cytosol. D-Glyceraldehyde-3-phosphate:NAD+ oxidoreductase(phosphorylating) (EC 1.2.1.12, 1.2.1.13, 1.2.1.59), no gene assigned.
- ADP + 1,3-Bisphospho-D-glycerate => ATP + H+ + 3-Phosphoglycerate in the cytosol. ATP:3-phospho-D-glycerate 1-phosphotransferase (EC 2.7.2.3), no gene assigned.
- 2-Phospho-D-glycerate <=> 3-Phosphoglycerate in the cytosol. 2-Phospho-D-glycerate 2,3-phosphomutase (EC 5.4.2.1, 5.4.2.4), no gene assigned.
- ATP + beta-D-Glucose => ADP + beta-D-Glucose 6-phosphate in the cytosol. ATP:D-glucose 6-phosphotransferase (EC 2.7.1.1, 2.7.1.2), no gene assigned.
- H2O + Arbutin-6P => Quinol + beta-D-Glucose 6-phosphate in the cytosol. Arbutin 6-phosphate glucohydrolase (EC 3.2.1.86), no gene assigned.
- H2O + Salicin-6P => beta-D-Glucose 6-phosphate + Saligenin in the cytosol. Salicin 6-phosphate glucohydrolase (EC 3.2.1.86), no gene assigned.